One subsystem of ftinit_iMiceBrain_prerefined (BaloniLab/iMiceBrain), a genome-scale metabolic model of Mus musculus: 60 reactions and 37 genes.

- Oxygen + Arachidonate -> 12-Hydroperoxyeicosa-5,8,10,14-tetraenoate in the cytoplasm. Arachidonate 12-lipoxygenase, encoded by Alox12.
- Oxygen + Arachidonate -> 15S-Hydroperoxyeicosatetraenoate in the cytoplasm. Arachidonate 15-lipoxygenase (EC 1.13.11.33), encoded by Alox8 or Alox15.
- Oxygen + Arachidonate -> 5(S)-Hydroperoxyeicosatetraenoic Acid in the cytoplasm. Arachidonate 5-lipoxygenase (EC 1.13.11.34), encoded by Alox5.
- 5(S)-Hydroperoxyeicosatetraenoic Acid -> H2O + Leukotriene A4 in the cytoplasm. Arachidonate 5-lipoxygenase (EC 1.13.11.34), encoded by Alox5.
- Reduced Glutathione + Leukotriene A4 -> Leukotriene C4 in the endoplasmic_reticulum. Leukotriene C4 synthase (EC 4.4.1.20), encoded by Ltc4s or Mgst3 or Mgst2.
- H2O + Leukotriene C4 <-> L-Glutamate + Leukotriene D4 in the endoplasmic_reticulum. Gamma-glutamyltransferase 5 (EC 3.4.19.14), encoded by Ggt5.
- Arachidonate + H+ + NADPH + Oxygen -> NADP+ + H2O + 12 Hydroxy Arachidonic Acid in the endoplasmic_reticulum. Cytochrome P450 4B1, encoded by Cyp2f2.
- Arachidonate + H+ + NADPH + Oxygen -> NADP+ + H2O + W-Hydroxyl Arachidonic Acid in the endoplasmic_reticulum. Cytochrome p450 4F12/4F2, encoded by Cyp4f14.
- H+ + NADPH + Oxygen + Leukotriene B4 -> NADP+ + H2O + W-Hydroxyl Leukotriene B4 in the endoplasmic_reticulum. Cytochrome p450 4F12/4F2, encoded by Cyp4f13 or Cyp4f18 or Cyp4f14.
- NAD+ + W-Hydroxyl Leukotriene B4 <-> H+ + NADH + 20-Oxo-Leukotriene B4 in the endoplasmic_reticulum. Alcohol Dehydrogenase, no gene assigned.
- NAD+ + H2O + 20-Oxo-Leukotriene B4 <-> 2 H+ + NADH + W-Carboxy Leukotriene B4 in the endoplasmic_reticulum. Aldehyde Dehydrogenase (NAD+), encoded by Aldh3a2 or Aldh3a1.
- H+ + H2O + W-Carboxy Leukotriene B4 <-> 20-Trihydroxy-Leukotriene-B4 in the endoplasmic_reticulum. RE3016, no gene assigned.
- H+ + NADPH + Oxygen + W-Hydroxyl Leukotriene B4 -> NADP+ + H2O + 20-Dihydroxyleukotriene B4 in the endoplasmic_reticulum. Leukotriene-B4 20-Monooxygenase, encoded by Cyp4f18 or Cyp4f13 or Cyp4f39.
- H+ + NADPH + Oxygen + 20-Dihydroxyleukotriene B4 -> NADP+ + H2O + 20-Trihydroxy-Leukotriene-B4 in the endoplasmic_reticulum. Leukotriene-B4 20-Monooxygenase, encoded by Cyp4f18 or Cyp4f13 or Cyp4f39.
- Arachidonate + H+ + NADPH + Oxygen -> NADP+ + H2O + 18 Hydroxy Arachidonic Acid in the endoplasmic_reticulum. Cytochrome p450 4F8, encoded by Cyp4f15.
- 2 Oxygen + H+ + NADPH + Arachidonate -> H2O + NADP+ + Prostaglandin H2 in the cytoplasm. Prostaglandin G/H synthase, encoded by Ptgs2 or Ptgs1.
- Prostaglandin H2 <-> Prostaglandin D2 in the cytoplasm. Prostaglandin-H2 D-isomerase [Precursor] (EC 5.3.99.2), encoded by Ptgds or Hpgds.
- H+ + NADPH + Prostaglandin D2 <-> NADP+ + Prostaglandin F2Alpha in the cytoplasm. (5Z, 13E)- (15S)-9Alpha, 11Alpha, 15-Trihydroxyprosta-5, 13-Dienoate:NADP+ 11-Oxidoreductase, encoded by Akr1c18.
- NAD+ + Prostaglandin F2Alpha <-> H+ + NADH + 15-Keto-Prostaglandin F2A in the cytoplasm. Formation of 15-Keto-Prostaglandin F2A, encoded by Hpgd.
- NAD+ + Prostaglandin F2Alpha -> H+ + NADH + Prostaglandin H2 in the cytoplasm. HMR 1325, encoded by Akr1c18.
- Prostaglandin H2 -> Prostaglandin E2 in the cytoplasm. Prostaglandin E synthase (EC 5.3.99.3), encoded by Ptges3 or Ptges2 or Ptges.
- H2O + Prostaglandin-A2 <-> Prostaglandin E2 in the cytoplasm. HMR 1321, encoded by Rpp14 or Scarf2.
- Arachidonate + H+ + NADPH + 2 Oxygen -> NADP+ + H2O + Prostaglandin H2 in the endoplasmic_reticulum. Prostaglandin G/H synthase, encoded by Ptgs2 or Ptgs1.
- Prostaglandin H2 <-> Prostaglandin D2 in the endoplasmic_reticulum. Prostaglandin-H2 D-isomerase [Precursor] (EC 5.3.99.2), encoded by Ptgds or Hpgds.
- Prostaglandin D2 <-> H2O + Prostaglandin J2 in the endoplasmic_reticulum. RE2079, no gene assigned.
- Prostaglandin J2 <-> Delta12-Prostaglandin J2 in the endoplasmic_reticulum. RE3421, no gene assigned.
- Prostaglandin D2 <-> H2O + Delta12-Prostaglandin J2 in the endoplasmic_reticulum. RE3524, no gene assigned.
- Prostaglandin H2 <-> Prostaglandin E2 in the endoplasmic_reticulum. Prostaglandin E synthase (EC 5.3.99.3), encoded by Ptges2 or Ptges.
- Prostaglandin H2 <-> Prostaglandin I2 in the endoplasmic_reticulum. Prostaglandin I2 synthase (EC 5.3.99.4), encoded by Ptgis.
- Prostaglandin H2 -> Thromboxane A2 in the endoplasmic_reticulum. Thromboxane-A synthase (EC 5.3.99.5), encoded by Tbxas1.
- H2O + Thromboxane A2 <-> 9S,11,15S-Trihydroxy-Thromboxa-5Z,13E-Dien-1-Oic Acid in the endoplasmic_reticulum. HMR 1315, no gene assigned.
- Prostaglandin J2 <-> H2O + 15-Deoxy-Prostaglandin J2 in the cytoplasm. RE2080, no gene assigned.
- NAD+ + Leukotriene B4 <-> H+ + NADH + 12-Oxo-Leukotriene B4 in the cytoplasm. Carbonyl Reductase (NADPH), encoded by Cbr3 or Cbr1.
- H+ + NADH + 12-Oxo-Leukotriene B4 <-> NAD+ + 10,11-Dihydro-12-Oxo-Ltb4 in the cytoplasm. RE3430C, encoded by Cbr1.
- H+ + NADPH + 10,11-Dihydro-12-Oxo-Ltb4 <-> NADP+ + 10,11-Dihydro-Leukotriene B4 in the cytoplasm. Carbonyl Reductase (NADPH), encoded by Cbr3 or Cbr1.
- 10,11-Dihydro-Leukotriene B4 <-> 10,11-Dihydro-12-Epi-Leukotriene B4 in the cytoplasm. RE3431, no gene assigned.
- NAD+ + Leukotriene B4 <-> H+ + NADH + 12-Oxo-Leukotriene B4 in the mitochondrion. Carbonyl Reductase (NADPH), encoded by Dhrs4.
- H+ + NADH + 12-Oxo-Leukotriene B4 <-> NAD+ + 10,11-Dihydro-12-Oxo-Ltb4 in the mitochondrion. RE3430, no gene assigned.
- H+ + NADPH + 10,11-Dihydro-12-Oxo-Ltb4 <-> NADP+ + 10,11-Dihydro-12-Epi-Leukotriene B4 in the mitochondrion. Carbonyl Reductase (NADPH), encoded by Dhrs4.
- NAD+ + Leukotriene B4 <-> H+ + NADH + 12-Oxo-Leukotriene B4 in the peroxisome. Carbonyl Reductase (NADPH), encoded by Dhrs4.
- H+ + NADH + 12-Oxo-Leukotriene B4 <-> NAD+ + 10,11-Dihydro-12-Oxo-Ltb4 in the peroxisome. RE3430, no gene assigned.
- H+ + NADPH + 10,11-Dihydro-12-Oxo-Ltb4 <-> NADP+ + 10,11-Dihydro-12-Epi-Leukotriene B4 in the peroxisome. Carbonyl Reductase (NADPH), encoded by Dhrs4.
- NAD+ + W-Hydroxyl Leukotriene B4 <-> H+ + NADH + 20-Oxo-Leukotriene B4 in the mitochondrion. Alcohol Dehydrogenase, encoded by Adhfe1.
- H2O + NAD+ + 20-Oxo-Leukotriene B4 <-> 2 H+ + NADH + W-Carboxy Leukotriene B4 in the mitochondrion. Aldehyde Dehydrogenase (NAD+), encoded by Aldh2 or Aldh1b1 or Aldh7a1.
- H+ + NADPH + W-Carboxy Leukotriene B4 <-> NADP+ + 20-COOH-10,11-Dihydro-Leukotriene B4 in the mitochondrion. Carbonyl Reductase (NADPH), encoded by Dhrs4.
- H2O + NAD+ + 20-Oxo-Leukotriene B4 <-> 2 H+ + NADH + W-Carboxy Leukotriene B4 in the cytoplasm. Aldehyde Dehydrogenase (NAD+), encoded by Aldh9a1 or Aldh3a1.
- H+ + NADPH + W-Carboxy Leukotriene B4 <-> NADP+ + 20-COOH-10,11-Dihydro-Leukotriene B4 in the cytoplasm. Carbonyl Reductase (NADPH), encoded by Cbr3 or Cbr1.
- NADP+ + 6-Trans-Leukotriene B4 (5S,12R-Dihydroxy-6E,8E,10E,14Z-Eicosatetraenoic Acid) <-> H+ + NADPH + 5-Oxo-6-Trans-Leukotriene B4 in the cytoplasm. Carbonyl Reductase (NADPH), encoded by Cbr3 or Cbr1.
- Oxygen + Timnodonic Acid C20:5, N-3 -> 5-Hydroperoxy-Epa in the cytoplasm. Arachidonate 5-Lipoxygenase, no gene assigned.
- 2 H+ + 5-Hydroperoxy-Epa <-> H2O + (+-)-5-Hydroxy-6E,8Z,11Z,14Z,17Z-Eicosapentaenoic Acid in the cytoplasm. RE3493, no gene assigned.
- Oxygen + Timnodonic Acid C20:5, N-3 -> 15(S)-Hydroperoxy-Epe in the endoplasmic_reticulum. Prostaglandin-Endoperoxide Synthase, encoded by Ptgs1 or Ptgs2.
- Prostaglandin H3 <-> Prostaglandin-E3 in the cytoplasm. Prostaglandin-E Synthase, no gene assigned.
- Prostaglandin H1 <-> Prostaglandin E1 in the cytoplasm. Prostaglandin-E Synthase, no gene assigned.
- H+ + NADPH + W-Carboxy Leukotriene B4 <-> NADP+ + 20-COOH-10,11-Dihydro-Leukotriene B4 in the peroxisome. Carbonyl Reductase (NADPH), encoded by Dhrs4.
- Arachidonate + 2 Oxygen -> Prostaglandin-G2 in the endoplasmic_reticulum. Prostaglandin-Endoperoxide Synthase, encoded by Ptgs2 or Ptgs1.
- 2 H+ + Prostaglandin-G2 -> H2O + Prostaglandin H2 in the endoplasmic_reticulum. Prostaglandin-Endoperoxide Synthase, encoded by Ptgs2 or Ptgs1.
- H+ + NADH + 11-Dehydrothromboxane B2 <-> NAD+ + 9S,11,15S-Trihydroxy-Thromboxa-5Z,13E-Dien-1-Oic Acid in the cytoplasm. HMR 1317, no gene assigned.
- Oxygen + Dihomo-Gamma-Linolenate -> 15-Hydroperoxyeicosa-8Z,11Z,13E-Trienoate in the cytoplasm. Arachidonate 15-Lipoxygenase, encoded by Alox15 or Alox8.
- 2 H+ + 15-Hydroperoxyeicosa-8Z,11Z,13E-Trienoate <-> H2O + 15-Hydroxy-(8Z,11Z,13E)-Eicosatrienoate in the cytoplasm. RE3570, no gene assigned.
- 2 Oxygen + Dihomo-Gamma-Linolenate -> Prostaglandin G1 in the cytoplasm. Prostaglandin-Endoperoxide Synthase, encoded by Ptgs2 or Ptgs1.

Subsystem: Eicosanoid metabolism